One subsystem of Path2Models BMID000000141631, a genome-scale metabolic model of Rhizobium etli (strain CFN 42 / ATCC 51251): 36 reactions and 53 genes.
The model assigns no subsystems; reactions are grouped by the KEGG pathway of their KEGG reaction, so a group may be only a fragment of its pathway. Arrows are two-way because the pipeline did not curate directions.

- H(+) + CMP + 3-sn-phosphatidyl-L-serine ⇌ a CDP-diacylglycerol + L-serine in the intracellular. CDP-diacylglycerol:L-serine 3-phosphatidyltransferase (EC 2.7.8.8), encoded by RHE_CH01410 or MetaCyc_GJJ0_1419_MONOMER.
- H(+) + a 1,2-diacyl-sn-glycero-3-phosphocholine + CMP ⇌ a CDP-diacylglycerol + choline in the intracellular. CDP-diacylglycerol:choline O-phosphatidyltransferase (EC 2.7.8.24), encoded by RHE_CH02079 or MetaCyc_GJJ0_2090_MONOMER.
- H(+) + diphosphate(3-) + a CDP-diacylglycerol ⇌ H(+) + a 1,2-diacylglycerol-3-phosphate + CTP(3-) in the intracellular. CTP:phosphatidate cytidyltransferase (EC 2.7.7.41), encoded by RHE_CH01918 or RHE_PB00099 or MetaCyc_GJJ0_6098_MONOMER or MetaCyc_GJJ0_1929_MONOMER.
- a 1,2-diacylglycerol-3-phosphate + CoA ⇌ 1-acyl-sn-glycerol 3-phosphate + acyl-CoA in the intracellular. acyl-CoA:1-acyl-sn-glycerol-3-phosphate 2-O-acyltransferase (EC 2.3.1.51), encoded by RHE_CH00377 or RHE_CH03805 or MetaCyc_GJJ0_379_MONOMER or MetaCyc_GJJ0_3823_MONOMER.
- CoA + 1-acyl-sn-glycerol 3-phosphate ⇌ acyl-CoA + sn-glycerol 3-phosphate(2-) in the intracellular. acyl-CoA:sn-glycerol-3-phosphate 1-O-acyltransferase (EC 2.3.1.15), encoded by RHE_CH01531 or RHE_CH01640 or MetaCyc_GJJ0_1540_MONOMER or MetaCyc_GJJ0_1650_MONOMER.
- H2O + sn-glycero-3-phosphoethanolamine zwitterion ⇌ H(+) + ethanolamine + sn-glycerol 3-phosphate(2-) in the intracellular. sn-Glycero-3-phosphoethanolamine glycerophosphohydrolase (EC 3.1.4.2, 3.1.4.46), encoded by RHE_CH02749 or RHE_PB00135 or RHE_PC00082.
- H2O + sn-glycero-3-phosphoethanolamine zwitterion ⇌ a 1,2-diacylglycerol-3-phosphate + ethanolamine in the intracellular. Phosphatidylethanolamine phosphatidohydrolase (EC 3.1.4.4), encoded by RHE_PF00247.
- H(+) + a 1,2-diacylglycerol-3-phosphate + ADP ⇌ ATP + 1,2-diacyl-sn-glycerol in the intracellular. ATP:1,2-diacylglycerol 3-phosphotransferase (EC 2.7.1.107), encoded by RHE_CH02442 or MetaCyc_GJJ0_1323_MONOMER or MetaCyc_GJJ0_2453_MONOMER.
- H(+) + a diacylglycerolhomoserine + 5'-S-methyl-5'-thioadenosine ⇌ S-adenosyl-L-methionine + 1,2-diacyl-sn-glycerol in the intracellular. S-adenosyl-L-methionine:1,2-diacyl-sn-glycerol 3-amino-3-carboxypropyltransferase, encoded by RHE_CH02866.
- 1,2-diacyl-sn-glycerol + phosphate ⇌ a 1,2-diacylglycerol-3-phosphate + H2O in the intracellular. 1,2-diacyl-sn-glycerol 3-phosphate phosphohydrolase (EC 3.1.3.4, 3.1.3.81), encoded by RHE_CH02442.
- H(+) + a 1,2-diacylglycerol-3-phosphate + choline ⇌ a 1,2-diacyl-sn-glycero-3-phosphocholine + H2O in the intracellular. Phosphatidylcholine phosphatidohydrolase (EC 3.1.4.4), encoded by RHE_PF00247 or MetaCyc_GJJ0_4391_MONOMER.
- H(+) + a 1,2-diacyl-sn-glycero-3-phosphocholine + S-adenosyl-L-homocysteine ⇌ S-adenosyl-L-methionine + phosphatidyl-N,N-dimethylethanolamine in the intracellular. S-Adenosyl-L-methionine:phosphatidyl-N-dimethylethanolamine N-methyltransferase (EC 2.1.1.16, 2.1.1.71), encoded by RHE_CH00316 or RHE_CH01201 or MetaCyc_GJJ0_318_MONOMER or MetaCyc_GJJ0_451_MONOMER.
- H(+) + S-adenosyl-L-homocysteine + phosphatidyl-N,N-dimethylethanolamine ⇌ S-adenosyl-L-methionine + phosphatidyl-N-methylethanolamine in the intracellular. S-Adenosyl-L-methionine:phosphatidyl-N-methylethanolamine N-methyltransferase (EC 2.1.1.16, 2.1.1.71), encoded by RHE_CH00316 or RHE_CH01201 or MetaCyc_GJJ0_318_MONOMER or MetaCyc_GJJ0_451_MONOMER.
- H(+) + S-adenosyl-L-homocysteine + phosphatidyl-N-methylethanolamine ⇌ S-adenosyl-L-methionine + sn-glycero-3-phosphoethanolamine zwitterion in the intracellular. S-Adenosyl-L-methionine:phosphatidylethanolamine N-methyltransferase (EC 2.1.1.17), encoded by RHE_CH00316 or RHE_CH01201 or MetaCyc_GJJ0_318_MONOMER or MetaCyc_GJJ0_451_MONOMER.
- 3 H(+) + a diacylglyceryl-N,N,N-trimethylhomoserine + 3 S-adenosyl-L-homocysteine ⇌ a diacylglycerolhomoserine + 3 S-adenosyl-L-methionine in the intracellular. S-adenosylmethionine:diacylglycerylhomoserine N-methyltransferase (diacylglyceryl-N,N,N-trimethylhomoserine-forming), encoded by RHE_CH02867.
- H2O + 1-acyl-sn-glycero-3-phosphoethanolamine ⇌ H(+) + sn-glycero-3-phosphoethanolamine zwitterion + fatty acid anion in the intracellular. 1-Acyl-sn-glycero-3-phosphoethanolamine aldehydohydrolase (EC 3.1.1.5), encoded by RHE_CH02875 or RHE_CH03572.
- H2O + 2-acyl-sn-glycero-3-phosphoethanolamine ⇌ sn-glycero-3-phosphoethanolamine zwitterion + fatty acid anion in the intracellular. L-2-Lysophosphatidylethanolamine aldehydohydrolase (EC 3.1.1.5), encoded by RHE_CH02875 or RHE_CH03572.
- H2O + 2-acylglycerophosphocholine ⇌ H(+) + L-alpha-glycerophosphocholine + fatty acid anion in the intracellular. R02744 (EC 3.1.1.5), encoded by RHE_CH02875 or RHE_CH03572 or MetaCyc_GJJ0_2888_MONOMER or MetaCyc_GJJ0_3587_MONOMER.
- H2O + 1-acylglycerophosphocholine ⇌ L-alpha-glycerophosphocholine + fatty acid anion in the intracellular. 1-Acyl-sn-glycero-3-phosphocholine acylhydrolase (EC 3.1.1.4, 3.1.1.5), encoded by RHE_CH02875 or RHE_CH03572.
- H2O + L-alpha-glycerophosphocholine ⇌ H(+) + sn-glycerol 3-phosphate(2-) + choline in the intracellular. sn-Glycero-3-phosphocholine glycerophosphohydrolase (EC 3.1.4.2, 3.1.4.46), encoded by RHE_CH02749 or RHE_PB00135 or RHE_PC00082.
- H(+) + choline phosphate + ADP ⇌ ATP + choline in the intracellular. ATP:choline phosphotransferase (EC 2.7.1.32), encoded by MetaCyc_GJJ0_88_MONOMER.
- H(+) + NADH(2-) + glycerone phosphate ⇌ sn-glycerol 3-phosphate(2-) + NAD(+) in the intracellular. sn-Glycerol-3-phosphate:NAD+ 2-oxidoreductase (EC 1.1.1.261, 1.1.1.8, 1.1.1.94), encoded by RHE_CH03902 or RHE_PA00028 or MetaCyc_GJJ0_5846_MONOMER.
- H(+) + NADPH + glycerone phosphate ⇌ NADP(+) + sn-glycerol 3-phosphate(2-) in the intracellular. sn-Glycerol-3-phosphate:NADP+ 2-oxidoreductase (EC 1.1.1.261, 1.1.1.94), encoded by RHE_CH03902 or RHE_PA00028 or MetaCyc_GJJ0_5846_MONOMER or MetaCyc_GJJ0_5845_MONOMER or MetaCyc_GJJ0_3920_MONOMER.
- H(+) + sn-glycerol 3-phosphate(2-) + FAD ⇌ H(+) + FADH2 + glycerone phosphate in the intracellular. sn-Glycerol-3-phosphate:(acceptor) 2-oxidoreductase (EC 1.1.5.3, 1.1.99.5), encoded by RHE_PB00019 or RHE_PB00073.
- H(+) + NADPH + glycerone phosphate ⇌ sn-glycerol 1-phosphate(2-) + NADP(+) in the intracellular. sn-Glycerol-1-phosphate:NADP 2-oxidoreductase (EC 1.1.1.261), encoded by MetaCyc_GJJ0_5839_MONOMER.
- diphosphate(3-) + sn-3-O-(geranylgeranyl)glycerol 1-phosphate(2-) ⇌ sn-glycerol 1-phosphate(2-) + Geranylgeranyl diphosphate in the intracellular. Geranylgeranyl diphosphate:sn-glyceryl phosphate geranylgeranyltransferase (EC 2.5.1.41), encoded by MetaCyc_GJJ0_3442_MONOMER.
- H(+) + CMP + 3-(3-sn-phosphatidyl)-sn-glycerol 1-phosphate ⇌ a CDP-diacylglycerol + sn-glycerol 3-phosphate(2-) in the intracellular. CDP-diacylglycerol:sn-glycerol-3-phosphate 3-phosphatidyltransferase (EC 2.7.8.5), encoded by RHE_CH01478 or RHE_CH03135 or RHE_PB00101 or MetaCyc_GJJ0_6100_MONOMER or MetaCyc_GJJ0_1487_MONOMER.
- H(+) + CMP + a cardiolipin ⇌ a CDP-diacylglycerol + sn-glycerol 3-phosphate(2-) in the intracellular. CDP-diacylglycerol:phosphatidylglycerol 3-phosphatidyltransferase (EC 2.7.8.-, 2.7.8.5), encoded by RHE_PE00233.
- alditol + a cardiolipin ⇌ 2 sn-glycerol 3-phosphate(2-) in the intracellular. R07390 (EC 2.7.8.-), encoded by RHE_PE00233.
- H2O + 3-(3-sn-phosphatidyl)-sn-glycerol 1-phosphate ⇌ sn-glycerol 3-phosphate(2-) + phosphate in the intracellular. Phosphatidylglycerophosphate phosphohydrolase (EC 3.1.3.27), no gene assigned.
- H(+) + 3-sn-phosphatidyl-L-serine ⇌ CO(2) + sn-glycero-3-phosphoethanolamine zwitterion in the intracellular. Phsophatidyl-L-serine carboxy-lyase (EC 4.1.1.65), encoded by RHE_CH01411 or MetaCyc_GJJ0_1420_MONOMER.
- 2-acyl-sn-glycero-3-phosphoethanolamine + acyl-[acyl-carrier protein] ⇌ sn-glycero-3-phosphoethanolamine zwitterion + holo-[acyl-carrier protein] in the intracellular. 2-Acyl-sn-glycero-3-phosphoethanolamine O-acyltransferase (EC 2.3.1.40), encoded by RHE_CH01022.
- ethanolamine + 3-sn-phosphatidyl-L-serine ⇌ sn-glycero-3-phosphoethanolamine zwitterion + L-serine in the intracellular. L-1-phosphatidylethanolamine:L-serine phosphatidyltransferase (EC 2.7.8.29), encoded by RHE_CH01411.
- H(+) + a 1,2-diacyl-sn-glycero-3-phosphocholine + CMP ⇌ CDP-choline(1-) + 1,2-diacyl-sn-glycerol in the intracellular. CDP-choline:1,2-diacyl-sn-glycerol cholinephosphotransferase (EC 2.7.8.2), no gene assigned.
- H(+) + a 1,2-diacylglycerol-3-phosphate + CDP ⇌ 1,2-diacyl-sn-glycerol + CTP(3-) in the intracellular. CTP:1,2-diacyl-sn-glycerol 3-phosphotransferase (EC 2.7.1.174), encoded by RHE_CH02442.
- H(+) + choline phosphate + CTP(3-) ⇌ H(+) + diphosphate(3-) + CDP-choline(1-) in the intracellular. CTP:choline-phosphate cytidylyltransferase (EC 2.7.7.15), no gene assigned.

Genes: RHE_CH01410, MetaCyc_GJJ0_1419_MONOMER, RHE_CH00377, RHE_CH03805, MetaCyc_GJJ0_379_MONOMER, MetaCyc_GJJ0_3823_MONOMER, RHE_CH01531, RHE_CH01640, MetaCyc_GJJ0_1540_MONOMER, MetaCyc_GJJ0_1650_MONOMER, RHE_CH02442, MetaCyc_GJJ0_1323_MONOMER, MetaCyc_GJJ0_2453_MONOMER, RHE_CH02079, MetaCyc_GJJ0_2090_MONOMER, RHE_PF00247, MetaCyc_GJJ0_4391_MONOMER, RHE_CH02749, RHE_PB00135, RHE_PC00082, RHE_CH03902, RHE_PA00028, MetaCyc_GJJ0_5846_MONOMER, MetaCyc_GJJ0_5845_MONOMER, MetaCyc_GJJ0_3920_MONOMER, RHE_PB00019, RHE_PB00073, RHE_CH02875, RHE_CH03572, RHE_CH01918, RHE_PB00099, MetaCyc_GJJ0_6098_MONOMER, MetaCyc_GJJ0_1929_MONOMER, MetaCyc_GJJ0_2888_MONOMER, MetaCyc_GJJ0_3587_MONOMER, RHE_CH01411, MetaCyc_GJJ0_1420_MONOMER, RHE_CH00316, RHE_CH01201, MetaCyc_GJJ0_318_MONOMER, MetaCyc_GJJ0_451_MONOMER, RHE_CH01022, RHE_CH01478, RHE_CH03135, RHE_PB00101, MetaCyc_GJJ0_6100_MONOMER, MetaCyc_GJJ0_1487_MONOMER, RHE_PE00233, RHE_CH02866, RHE_CH02867, MetaCyc_GJJ0_5839_MONOMER, MetaCyc_GJJ0_88_MONOMER, MetaCyc_GJJ0_3442_MONOMER

Subsystem: Glycerophospholipid metabolism